Integrated stress response (ISR) signaling pathway - Sphingopyxis macrogoltabida EY-1
KEGG pathway smag04156
Organism: Sphingopyxis macrogoltabida EY-1 (Prokaryotes > Bacteria > Alphaproteobacteria > Sphingopyxis)
The steps and any description are KEGG's general ones. This genome's genes are matched to them by orthology.
Class: Cellular Processes > Cell growth and death

Genes
AN936_00355: tRNA-Met [K14230]
AN936_09175: tRNA-Met [K14230]
AN936_13470: tRNA-Met [K14230]
AN936_21990: tRNA-Met [K14230]
dnaK (AN936_16685): molecular chaperone DnaK [K04043]
groEL (AN936_06105): molecular chaperone GroEL [K04077; EC 5.6.1.7]
